A KEGG organism pathway
Organism: Histoplasma mississippiense (Eukaryotes > Fungi > Ascomycetes > Eurotiomycetes) (part 6 of 8)
Derived from the reference map by orthology, which does not show that the pathway is active here.

Further reactions
Acetyl phosphate <=> Acetate. Acetyl phosphate + H2O <=> Acetate + Orthophosphate (R00317, EC 3.6.1.7). Catalysed by acylphosphatase: HCAG_03720.
Pyruvate <=> Acetyl-CoA. Pyruvate + CoA + NAD+ <=> Acetyl-CoA + CO2 + NADH + H+ (R00209, EC 1.2.1.104). Catalysed by pyruvate dehydrogenase E1 component subunit alpha: HCAG_01360; pyruvate dehydrogenase E1 component subunit beta: HCAG_07619; dihydrolipoyl dehydrogenase: HCAG_08825; pyruvate dehydrogenase E2 component (dihydrolipoyllysine-residue acetyltransferase): HCAG_03972.
Pyruvate <=> L-Cysteine. L-Cysteine + H2O <=> Hydrogen sulfide + Pyruvate + Ammonia (R00782, EC 4.4.1.1, 4.4.1.13). Catalysed by cystathionine gamma-lyase: HCAG_02710; cysteine-S-conjugate beta-lyase: HCAG_08029.
L-Cystine <=> Thiocysteine. L-Cystine + H2O <=> Pyruvate + Ammonia + Thiocysteine (R02408, EC 4.4.1.1, 4.4.1.13). Catalysed by cystathionine gamma-lyase: HCAG_02710; cysteine-S-conjugate beta-lyase: HCAG_08029.
L-Cysteate <=> 3-Sulfopyruvate. L-Cysteate + 2-Oxoglutarate <=> 3-Sulfopyruvate + L-Glutamate (R02433, EC 2.6.1.1). Catalysed by aspartate aminotransferase, cytoplasmic: HCAG_03751, HCAG_08678; aspartate aminotransferase, mitochondrial: HCAG_06102.
Pyruvate <=> Mercaptopyruvate. Mercaptopyruvate + Thioredoxin <=> Hydrogen sulfide + Pyruvate + Thioredoxin disulfide (R03105, EC 2.8.1.2). Catalysed by thiosulfate/3-mercaptopyruvate sulfurtransferase: HCAG_07969.
3-Sulfinylpyruvate <=> 3-Sulfino-L-alanine. 3-Sulfino-L-alanine + 2-Oxoglutarate <=> 3-Sulfinylpyruvate + L-Glutamate (R02619, EC 2.6.1.1). Catalysed by aspartate aminotransferase, cytoplasmic: HCAG_03751, HCAG_08678; aspartate aminotransferase, mitochondrial: HCAG_06102.
3-Sulfino-L-alanine <=> L-Cysteine. L-Cysteine + Oxygen <=> 3-Sulfino-L-alanine (R00893, EC 1.13.11.20). Catalysed by cysteine dioxygenase: HCAG_00220.
L-Cysteine + [Enzyme]-cysteine <=> [Enzyme]-S-sulfanylcysteine. [Enzyme]-cysteine + L-Cysteine <=> [Enzyme]-S-sulfanylcysteine + L-Alanine (R07460, EC 2.8.1.7). Catalysed by cysteine desulfurase: HCAG_01147.
3-Sulfino-L-alanine <=> Hypotaurine. 3-Sulfino-L-alanine <=> Hypotaurine + CO2 (R02466, EC 4.1.1.15). Catalysed by glutamate decarboxylase: HCAG_05038, HCAG_06585, HCAG_08662.
Taurine <=> L-Cysteate. L-Cysteate <=> Taurine + CO2 (R01682, EC 4.1.1.15). Catalysed by glutamate decarboxylase: HCAG_05038, HCAG_06585, HCAG_08662.
Hypotaurine <=> Taurine. Hypotaurine + NADPH + H+ + Oxygen <=> Taurine + NADP+ + H2O (R12959, EC 1.8.1.-). Catalysed by dimethylaniline monooxygenase (N-oxide forming) / hypotaurine monooxygenase: HCAG_08491.
Pyruvate <=> (R)-Lactate. Pyruvate + (R)-2-Hydroxyglutarate <=> (R)-Lactate + 2-Oxoglutarate (R11593, EC 1.1.99.40). Catalysed by (R)-2-hydroxyglutarate---pyruvate transhydrogenase: HCAG_00349.
Mercaptopyruvate <=> L-Cysteine. L-Cysteine + 2-Oxoglutarate <=> Mercaptopyruvate + Glutamate (R00896, EC 2.6.1.1). Catalysed by aspartate aminotransferase, cytoplasmic: HCAG_03751, HCAG_08678; aspartate aminotransferase, mitochondrial: HCAG_06102.
Phosphoenolpyruvate <=> Pyruvate. Nucleoside triphosphate + Pyruvate <=> NDP + Phosphoenolpyruvate (R02320, EC 2.7.1.40). Catalysed by pyruvate kinase: HCAG_07781.
Glyoxylate <=> Glycolate. Glycolate + NAD+ <=> Glyoxylate + NADH + H+ (R00717, EC 1.1.1.26). Catalysed by glyoxylate reductase: HCAG_01517, HCAG_02326.
2-Oxoglutarate <=> Succinyl-CoA. 2-Oxoglutarate + CoA + NAD+ <=> Succinyl-CoA + CO2 + NADH + H+ (R08549, EC 1.2.1.105). Catalysed by 2-oxoglutarate dehydrogenase E1 component: HCAG_01535; dihydrolipoyl dehydrogenase: HCAG_08825; 2-oxoglutarate dehydrogenase E2 component (dihydrolipoamide succinyltransferase): HCAG_03522.
trans,trans-Farnesyl diphosphate <=> Squalene. 2 trans,trans-Farnesyl diphosphate + NADPH + H+ <=> Squalene + 2 Diphosphate + NADP+ (R06223, EC 2.5.1.21). Catalysed by farnesyl-diphosphate farnesyltransferase: HCAG_07922.
Lanosterol <=> 4,4-Dimethyl-5alpha-cholesta-8,14,24-trien-3beta-ol. Lanosterol + 6 Reduced ferredoxin + 6 H+ + 3 Oxygen <=> 4,4-Dimethyl-5alpha-cholesta-8,14,24-trien-3beta-ol + Formate + 6 Oxidized ferredoxin + 4 H2O (R12323, EC 1.14.15.36). Catalysed by sterol 14alpha-demethylase: HCAG_04048, HCAG_04481.
Zymosterol <=> 5alpha-Cholesta-7,24-dien-3beta-ol (R04804, EC 5.3.3.5). Catalysed by cholestenol Delta-isomerase: HCAG_06820.
Desmosterol <=> Cholesterol. Cholesterol + NADP+ <=> Desmosterol + H+ + NADPH (R01457, EC 1.3.1.72). Catalysed by Delta24-sterol reductase: HCAG_06436.
7-Dehydrodesmosterol <=> 7-Dehydrocholesterol. 7-Dehydrodesmosterol + NADPH + H+ <=> 7-Dehydrocholesterol + NADP+ (R07507, EC 1.3.1.72). Catalysed by Delta24-sterol reductase: HCAG_06436.
Succinate semialdehyde <=> 2,4-Dihydroxyhept-2-enedioate. Succinate semialdehyde + Pyruvate <=> 2,4-Dihydroxyhept-2-enedioate (R01647, EC 4.1.2.52). Catalysed by 4-hydroxy-2-oxoheptanedioate aldolase: HCAG_01834.
Lathosterol <=> 5alpha-Cholesta-7,24-dien-3beta-ol. Lathosterol + NADP+ <=> 5alpha-Cholesta-7,24-dien-3beta-ol + NADPH + H+ (R05703, EC 1.3.1.72). Catalysed by Delta24-sterol reductase: HCAG_06436.
2-Methylpropanoyl-CoA <=> 2-Methylprop-2-enoyl-CoA. 2-Methylpropanoyl-CoA + Acceptor <=> 2-Methylprop-2-enoyl-CoA + Reduced acceptor (R02661, EC 1.3.8.7). Catalysed by acyl-CoA dehydrogenase: HCAG_08510, HCAG_08647.
2-Methylprop-2-enoyl-CoA <=> (S)-3-Hydroxyisobutyryl-CoA. 2-Methylprop-2-enoyl-CoA + H2O <=> (S)-3-Hydroxyisobutyryl-CoA (R04224, EC 4.2.1.17). Catalysed by enoyl-CoA hydratase: HCAG_08058.
(S)-3-Hydroxyisobutyryl-CoA <=> (S)-3-Hydroxyisobutyrate. (S)-3-Hydroxyisobutyryl-CoA + H2O <=> CoA + (S)-3-Hydroxyisobutyrate (R05064, EC 3.1.2.4). Catalysed by 3-hydroxyisobutyryl-CoA hydrolase: HCAG_02524.
(S)-3-Hydroxyisobutyrate <=> (S)-Methylmalonate semialdehyde. (S)-3-Hydroxyisobutyrate + NAD+ <=> (S)-Methylmalonate semialdehyde + NADH + H+ (R05066, EC 1.1.1.31). Catalysed by 3-hydroxyisobutyrate dehydrogenase: HCAG_03256; 3-hydroxyisobutyrate/3-hydroxypropionate dehydrogenase: HCAG_01093.
(S)-Methylmalonate semialdehyde <=> Propanoyl-CoA. (S)-Methylmalonate semialdehyde + CoA + NAD+ <=> Propanoyl-CoA + CO2 + NADH + H+ (R00935, EC 1.2.1.27). Catalysed by malonate-semialdehyde dehydrogenase (acetylating) / methylmalonate-semialdehyde dehydrogenase: HCAG_06059.
(S)-Methylmalonate semialdehyde <=> Methylmalonate. (S)-Methylmalonate semialdehyde + NAD+ + H2O <=> Methylmalonate + NADH + H+ (R03869, EC 1.2.1.3). Catalysed by aldehyde dehydrogenase (NAD+): HCAG_06205, HCAG_08367.
(S)-Methylmalonate semialdehyde <=> L-3-Aminoisobutanoate. L-3-Aminoisobutanoate + 2-Oxoglutarate <=> (S)-Methylmalonate semialdehyde + L-Glutamate (R04188, EC 2.6.1.22). Catalysed by 4-aminobutyrate aminotransferase / (S)-3-amino-2-methylpropionate transaminase: HCAG_08375.
2-Methylpropanoyl-CoA <=> [Dihydrolipoyllysine-residue (2-methylpropanoyl)transferase] S-(2-methylpropanoyl)dihydrolipoyllysine. 2-Methylpropanoyl-CoA + Enzyme N6-(dihydrolipoyl)lysine <=> CoA + [Dihydrolipoyllysine-residue (2-methylpropanoyl)transferase] S-(2-methylpropanoyl)dihydrolipoyllysine (R02662, EC 2.3.1.168). Catalysed by 2-oxoisovalerate dehydrogenase E2 component (dihydrolipoyl transacylase): HCAG_01491.
(9Z,12Z,15Z)-Octadecatrienoic acid <=> Phosphatidylcholine. Phosphatidylcholine + H2O <=> 1-Acyl-sn-glycero-3-phosphocholine + (9Z,12Z,15Z)-Octadecatrienoic acid (R07859, EC 3.1.1.4). Catalysed by TAG lipase / steryl ester hydrolase / phospholipase A2 / LPA acyltransferase: HCAG_06225; cytosolic phospholipase A2: HCAG_03912.
Phosphatidylcholine <=> Phosphatidate. Phosphatidylcholine + H2O <=> Phosphatidate + Choline (R01310, EC 3.1.4.4). Catalysed by phospholipase D1/2: HCAG_03502, HCAG_06491.
Phenylpyruvate <=> 2-Hydroxyphenylacetate. Phenylpyruvate + Oxygen <=> 2-Hydroxyphenylacetate + CO2 (R01372, EC 1.13.11.27). Catalysed by 4-hydroxyphenylpyruvate dioxygenase: HCAG_01683, HCAG_05719.
Phenylpyruvate <=> 2-Hydroxy-3-phenylpropenoate (R01378, EC 5.3.2.1). Catalysed by phenylpyruvate tautomerase: HCAG_05903.
2-Phenylacetamide <=> Phenylacetic acid. 2-Phenylacetamide + H2O <=> Phenylacetic acid + Ammonia (R02540, EC 3.5.1.4). Catalysed by amidase: HCAG_00270, HCAG_01395, HCAG_04927, HCAG_05123, HCAG_05818, HCAG_05878, HCAG_06456, HCAG_06865.
3-Fumarylpyruvate <=> Fumarate + Pyruvate. 3-Fumarylpyruvate + H2O <=> Fumarate + Pyruvate (R01085, EC 3.7.1.5). Catalysed by acylpyruvate hydrolase: HCAG_04271.
L-Phenylalanine <=> Phenethylamine. L-Phenylalanine <=> Phenethylamine + CO2 (R00699, EC 4.1.1.28). Catalysed by aromatic-L-amino-acid/L-tryptophan decarboxylase: HCAG_07576.
L-Tyrosine + 3,4-Dihydroxy-L-phenylalanine <=> Dopaquinone. 3,4-Dihydroxy-L-phenylalanine + L-Tyrosine + Oxygen <=> Dopaquinone + 3,4-Dihydroxy-L-phenylalanine + H2O (R02078, EC 1.14.18.1). Catalysed by tyrosinase: HCAG_00691, HCAG_03668, HCAG_04262, HCAG_04336, HCAG_05196, HCAG_06499, HCAG_07859.
3-(4-Hydroxyphenyl)pyruvate <=> 2-Hydroxy-3-(4-hydroxyphenyl)propenoate (R03342, EC 5.3.2.1). Catalysed by phenylpyruvate tautomerase: HCAG_05903.
Mandelonitrile <=> Prunasin. Prunasin + H2O <=> Mandelonitrile + D-Glucose (R02558, EC 3.2.1.21). Catalysed by beta-glucosidase: HCAG_00193, HCAG_05085, HCAG_05769.
Prunasin <=> Amygdalin. Prunasin + D-Glucose <=> Amygdalin + H2O (R02985, EC 3.2.1.21). Catalysed by beta-glucosidase: HCAG_00193, HCAG_05085, HCAG_05769.
Caffeate <=> Caffeoyl-CoA. ATP + Caffeate + CoA <=> AMP + Diphosphate + Caffeoyl-CoA (R01943, EC 6.2.1.12). Catalysed by 4-coumarate--CoA ligase: HCAG_01263.
Quercetin <=> Isoquercitrin. Isoquercitrin + H2O <=> Quercetin + beta-D-Glucose (R13065, EC 3.2.1.21). Catalysed by beta-glucosidase: HCAG_00193, HCAG_05085, HCAG_05769.
Ferulate <=> Feruloyl-CoA. ATP + Ferulate + CoA <=> AMP + Diphosphate + Feruloyl-CoA (R02194, EC 6.2.1.12). Catalysed by 4-coumarate--CoA ligase: HCAG_01263.
Sinapate <=> Sinapoyl-CoA. ATP + Sinapate + CoA <=> AMP + Diphosphate + Sinapoyl-CoA (R02221, EC 6.2.1.12). Catalysed by 4-coumarate--CoA ligase: HCAG_01263.
5-Hydroxyferulic acid <=> 5-Hydroxyferuloyl-CoA. 5-Hydroxyferulic acid + CoA + ATP <=> 5-Hydroxyferuloyl-CoA + AMP + Diphosphate (R06583, EC 6.2.1.12). Catalysed by 4-coumarate--CoA ligase: HCAG_01263.
D-Ribulose 5-phosphate <=> D-Ribulose. ATP + D-Ribulose <=> ADP + D-Ribulose 5-phosphate (R01526, EC 2.7.1.47). Catalysed by D-ribulokinase: HCAG_07680.
GMP <=> GDP. GDP + H2O <=> GMP + Orthophosphate (R00328, EC 3.6.1.5). Catalysed by Golgi apyrase: HCAG_00911.
GDP <=> GTP. GTP + H2O <=> GDP + Orthophosphate (R00335, EC 3.6.1.5). Catalysed by Golgi apyrase: HCAG_00911.
Guanosine 3'-diphosphate 5'-triphosphate <=> Guanosine 3',5'-bis(diphosphate). Guanosine 3'-diphosphate 5'-triphosphate + H2O <=> Guanosine 3',5'-bis(diphosphate) + Orthophosphate (R03409, EC 3.6.1.11). Catalysed by exopolyphosphatase: HCAG_00533.
GDP <=> GTP. GTP + Pyruvate <=> GDP + Phosphoenolpyruvate (R00430, EC 2.7.1.40). Catalysed by pyruvate kinase: HCAG_07781.
GTP <=> 3',5'-Cyclic GMP. GTP <=> 3',5'-Cyclic GMP + Diphosphate (R00434, EC 4.6.1.1). Catalysed by adenylate cyclase: HCAG_03754.
Xanthosine <=> Xanthine. Xanthosine + Orthophosphate <=> Xanthine + alpha-D-Ribose 1-phosphate (R02297, EC 2.4.2.1). Catalysed by purine-nucleoside phosphorylase: HCAG_06908.
1,7-Dimethylxanthine <=> 1,7-Dimethyluric acid. 1,7-Dimethylxanthine + Oxygen + H2O <=> 1,7-Dimethyluric acid + Hydrogen peroxide (R07977, EC 1.17.3.2). Catalysed by xanthine dehydrogenase/oxidase: HCAG_01659, HCAG_06867.
dGTP <=> dGMP. dGTP + H2O <=> dGMP + Diphosphate (R01855, EC 3.6.1.-). Catalysed by XTP/dITP diphosphohydrolase: HCAG_03104.
Deoxyguanosine <=> dGMP. dGMP + H2O <=> Deoxyguanosine + Orthophosphate (R01968, EC 3.1.3.89). Catalysed by 5'-deoxynucleotidase: HCAG_07175.
Deoxyguanosine <=> Guanine. Deoxyguanosine + Orthophosphate <=> Guanine + 2-Deoxy-D-ribose 1-phosphate (R01969, EC 2.4.2.1). Catalysed by purine-nucleoside phosphorylase: HCAG_06908.
5,10-Methylenetetrahydrofolate <=> 5-Methyltetrahydrofolate. 5-Methyltetrahydrofolate + NADP+ <=> 5,10-Methylenetetrahydrofolate + NADPH + H+ (R01224, EC 1.5.1.53). Catalysed by methylenetetrahydrofolate reductase (NADPH): HCAG_00541, HCAG_07107.
Folinic acid <=> 5,10-Methenyltetrahydrofolate. ATP + Folinic acid + H+ <=> ADP + Orthophosphate + 5,10-Methenyltetrahydrofolate (R02301, EC 6.3.3.2). Catalysed by 5-formyltetrahydrofolate cyclo-ligase: HCAG_07140.
Tetrahydrofolate <=> 5,10-Methenyltetrahydrofolate. 5'-Phosphoribosylglycinamide + 5,10-Methenyltetrahydrofolate + H2O <=> 5'-Phosphoribosyl-N-formylglycinamide + Tetrahydrofolate (R04326, EC 2.1.2.2). Catalysed by phosphoribosylglycinamide formyltransferase: HCAG_04774.
Thiosulfate <=> Sulfite. Thiosulfate + Cyanide ion <=> Sulfite + Thiocyanate (R01931, EC 2.8.1.1). Catalysed by thiosulfate/3-mercaptopyruvate sulfurtransferase: HCAG_07969.
Sulfate <=> Adenylyl sulfate. ADP + Sulfate <=> Orthophosphate + Adenylyl sulfate (R00530, EC 2.7.7.5). Catalysed by sulfate adenylyltransferase (ADP) / ATP adenylyltransferase: HCAG_02773.
Adenylyl sulfate <=> P1,P4-Bis(5'-adenosyl)tetraphosphate. Adenylyl sulfate + ATP <=> Sulfate + P1,P4-Bis(5'-adenosyl)tetraphosphate (R01618, EC 2.7.7.53). Catalysed by sulfate adenylyltransferase (ADP) / ATP adenylyltransferase: HCAG_02773.
ADP <=> AMP. ADP + H2O <=> AMP + Orthophosphate (R00122, EC 3.6.1.5). Catalysed by Golgi apyrase: HCAG_00911.
AMP <=> Adenosine. ATP + Adenosine <=> ADP + AMP (R00185, EC 2.7.1.20). Catalysed by adenosine kinase: HCAG_08512.
Adenosine <=> Adenine. Adenosine + Orthophosphate <=> Adenine + alpha-D-Ribose 1-phosphate (R01561, EC 2.4.2.1). Catalysed by purine-nucleoside phosphorylase: HCAG_06908.
AMP <=> Adenine. AMP + Diphosphate <=> Adenine + 5-Phospho-alpha-D-ribose 1-diphosphate (R00190, EC 2.4.2.7). Catalysed by adenine phosphoribosyltransferase: HCAG_02112.
P1,P4-Bis(5'-adenosyl)tetraphosphate <=> ADP. ADP + ATP <=> Orthophosphate + P1,P4-Bis(5'-adenosyl)tetraphosphate (R00126, EC 2.7.7.53). Catalysed by sulfate adenylyltransferase (ADP) / ATP adenylyltransferase: HCAG_02773.
ATP <=> 3',5'-Cyclic AMP. ATP <=> 3',5'-Cyclic AMP + Diphosphate (R00089, EC 4.6.1.1). Catalysed by adenylate cyclase: HCAG_03754.
dATP <=> dADP. dATP + Pyruvate <=> dADP + Phosphoenolpyruvate (R01138, EC 2.7.1.40). Catalysed by pyruvate kinase: HCAG_07781.
dADP <=> dAMP. ATP + dAMP <=> ADP + dADP (R01547, EC 2.7.4.3). Catalysed by adenylate kinase: HCAG_09104; adenylate kinase: HCAG_03103.
dAMP <=> Deoxyadenosine. dAMP + H2O <=> Deoxyadenosine + Orthophosphate (R02088, EC 3.1.3.89). Catalysed by 5'-deoxynucleotidase: HCAG_07175.
Deoxyadenosine <=> Deoxyinosine. Deoxyadenosine + H2O <=> Deoxyinosine + Ammonia (R02556, EC 3.5.4.4). Catalysed by adenosine deaminase CECR1: HCAG_00517, HCAG_05202, HCAG_08056.
Deoxyadenosine <=> Adenine. Deoxyadenosine + Orthophosphate <=> Adenine + 2-Deoxy-D-ribose 1-phosphate (R02557, EC 2.4.2.1). Catalysed by purine-nucleoside phosphorylase: HCAG_06908.
Sulfite <=> Sulfate. Sulfite + Oxygen + H2O <=> Sulfate + Hydrogen peroxide (R00533, EC 1.8.3.1). Catalysed by sulfite oxidase: HCAG_00357.
L-Methionine <=> L-Methionine S-oxide. L-Methionine + Thioredoxin disulfide + H2O <=> L-Methionine S-oxide + Thioredoxin (R02025, EC 1.8.4.14). Catalysed by L-methionine (R)-S-oxide reductase: HCAG_07211.
1-(5'-Phosphoribosyl)-5-amino-4-imidazolecarboxamide <=> 5-Amino-4-imidazolecarboxyamide. 1-(5'-Phosphoribosyl)-5-amino-4-imidazolecarboxamide + Diphosphate <=> 5-Amino-4-imidazolecarboxyamide + 5-Phospho-alpha-D-ribose 1-diphosphate (R04378, EC 2.4.2.7). Catalysed by adenine phosphoribosyltransferase: HCAG_02112.
Hypoxanthine <=> Deoxyinosine. Deoxyinosine + Orthophosphate <=> Hypoxanthine + 2-Deoxy-D-ribose 1-phosphate (R02748, EC 2.4.2.1). Catalysed by purine-nucleoside phosphorylase: HCAG_06908.
3-Methyl-2-oxobutanoic acid <=> [Dihydrolipoyllysine-residue (2-methylpropanoyl)transferase] S-(2-methylpropanoyl)dihydrolipoyllysine. 3-Methyl-2-oxobutanoic acid + Enzyme N6-(lipoyl)lysine <=> [Dihydrolipoyllysine-residue (2-methylpropanoyl)transferase] S-(2-methylpropanoyl)dihydrolipoyllysine + CO2 (R01701, EC 1.2.4.4). Catalysed by 2-oxoisovalerate dehydrogenase E1 component subunit alpha: HCAG_05761; 2-oxoisovalerate dehydrogenase E1 component subunit beta: HCAG_03336.
2-Oxobutanoate <=> 2-(alpha-Hydroxypropyl)thiamine diphosphate. 2-Oxobutanoate + Thiamin diphosphate <=> 2-(alpha-Hydroxypropyl)thiamine diphosphate + CO2 (R10996, EC 1.2.4.4). Catalysed by 2-oxoisovalerate dehydrogenase E1 component subunit alpha: HCAG_05761; 2-oxoisovalerate dehydrogenase E1 component subunit beta: HCAG_03336.
2-(alpha-Hydroxypropyl)thiamine diphosphate <=> Enzyme N6-(S-propyldihydrolipoyl)lysine. 2-(alpha-Hydroxypropyl)thiamine diphosphate + Enzyme N6-(lipoyl)lysine <=> Enzyme N6-(S-propyldihydrolipoyl)lysine + Thiamin diphosphate (R10997, EC 1.2.4.4). Catalysed by 2-oxoisovalerate dehydrogenase E1 component subunit alpha: HCAG_05761; 2-oxoisovalerate dehydrogenase E1 component subunit beta: HCAG_03336.
(S)-3-Methyl-2-oxopentanoic acid <=> [Dihydrolipoyllysine-residue (2-methylpropanoyl)transferase] S-(2-methylbutanoyl)dihydrolipoyllysine. (S)-3-Methyl-2-oxopentanoic acid + Enzyme N6-(lipoyl)lysine <=> [Dihydrolipoyllysine-residue (2-methylpropanoyl)transferase] S-(2-methylbutanoyl)dihydrolipoyllysine + CO2 (R04225, EC 1.2.4.4). Catalysed by 2-oxoisovalerate dehydrogenase E1 component subunit alpha: HCAG_05761; 2-oxoisovalerate dehydrogenase E1 component subunit beta: HCAG_03336.
(S)-2-Methylbutanoyl-CoA <=> [Dihydrolipoyllysine-residue (2-methylpropanoyl)transferase] S-(2-methylbutanoyl)dihydrolipoyllysine. (S)-2-Methylbutanoyl-CoA + Enzyme N6-(dihydrolipoyl)lysine <=> CoA + [Dihydrolipoyllysine-residue (2-methylpropanoyl)transferase] S-(2-methylbutanoyl)dihydrolipoyllysine (R03174, EC 2.3.1.168). Catalysed by 2-oxoisovalerate dehydrogenase E2 component (dihydrolipoyl transacylase): HCAG_01491.
D-Fructose <=> D-Fructose 6-phosphate. ATP + D-Fructose <=> ADP + D-Fructose 6-phosphate (R00760, EC 2.7.1.1). Catalysed by hexokinase: HCAG_03191, HCAG_03661, HCAG_08145.
D-Fructose <=> D-Fructose 1-phosphate. ATP + D-Fructose <=> ADP + D-Fructose 1-phosphate (R00866, EC 2.7.1.3). Catalysed by ketohexokinase: HCAG_00040.
D-Fructose 1-phosphate <=> Glycerone phosphate. D-Fructose 1-phosphate <=> Glycerone phosphate + D-Glyceraldehyde (R02568, EC 4.1.2.13). Catalysed by fructose-bisphosphate aldolase, class II: HCAG_00010.
alpha-D-Glucose <=> beta-D-Glucose (R01602, EC 5.1.3.3). Catalysed by aldose 1-epimerase: HCAG_03492, HCAG_06806.
beta-D-Glucose <=> beta-D-Glucose 6-phosphate. ATP + beta-D-Glucose <=> ADP + beta-D-Glucose 6-phosphate (R01600, EC 2.7.1.1). Catalysed by hexokinase: HCAG_03191, HCAG_03661, HCAG_08145.
alpha-D-Glucose <=> Dextrin. Dextrin + H2O <=> D-Glucose + Dextrin (R01791, EC 3.2.1.3). Catalysed by glucoamylase: HCAG_01581.
CTP <=> CMP. CTP + H2O <=> CMP + Diphosphate (R00515, EC 3.6.1.-). Catalysed by nucleoside triphosphate pyrophosphatase: HCAG_02345.
Cytidine <=> Uridine. Cytidine + H2O <=> Uridine + Ammonia (R01878, EC 3.5.4.5). Catalysed by cytidine deaminase: HCAG_01893.
Uridine <=> Uracil. Uridine + H2O <=> Uracil + D-Ribose (R01080, EC 3.2.2.3). Catalysed by uridine nucleosidase: HCAG_06311.
Uracil <=> Pseudouridine 5'-phosphate. Uracil + D-Ribose 5-phosphate <=> Pseudouridine 5'-phosphate + H2O (R01055, EC 4.2.1.70). Catalysed by pseudouridylate synthase / pseudouridine kinase: HCAG_03680.
CMP <=> Cytidine. ATP + Cytidine <=> ADP + CMP (R00513, EC 2.7.1.48). Catalysed by uridine kinase: HCAG_00966.
CMP <=> Cytidine. UTP + Cytidine <=> UDP + CMP (R00516). Catalysed by uridine kinase: HCAG_00966.
CMP <=> Cytidine. GTP + Cytidine <=> GDP + CMP (R00517, EC 2.7.1.48). Catalysed by uridine kinase: HCAG_00966.
CMP <=> Cytidine. dATP + Cytidine <=> dADP + CMP (R01548). Catalysed by uridine kinase: HCAG_00966.
CMP <=> Cytidine. dGTP + Cytidine <=> dGDP + CMP (R02091). Catalysed by uridine kinase: HCAG_00966.
CMP <=> Cytidine. dCTP + Cytidine <=> dCDP + CMP (R02371). Catalysed by uridine kinase: HCAG_00966.
CMP <=> Cytidine. dUTP + Cytidine <=> dUDP + CMP (R02372). Catalysed by uridine kinase: HCAG_00966.
CTP <=> CDP. CTP + H2O <=> CDP + Orthophosphate (R00569, EC 3.6.1.5). Catalysed by Golgi apyrase: HCAG_00911.
CDP <=> CMP. ATP + CMP <=> ADP + CDP (R00512, EC 2.7.4.14). Catalysed by UMP-CMP kinase: HCAG_06410.
CDP <=> CMP. CDP + H2O <=> CMP + Orthophosphate (R00514, EC 3.6.1.5). Catalysed by Golgi apyrase: HCAG_00911.
UTP <=> UDP. UTP + H2O <=> UDP + Orthophosphate (R00159, EC 3.6.1.5). Catalysed by Golgi apyrase: HCAG_00911.
dUDP <=> dUMP. ATP + dUMP <=> ADP + dUDP (R02098, EC 2.7.4.9). Catalysed by dTMP kinase: HCAG_00538.
D-Proline <=> 1-Pyrroline-2-carboxylate. D-Proline + Oxygen <=> 1-Pyrroline-2-carboxylate + Hydrogen peroxide (R02894, EC 1.4.3.3). Catalysed by D-amino-acid oxidase: HCAG_00881, HCAG_03187.
Cadaverine <=> 5-Aminopentanal. Cadaverine + H2O + Oxygen <=> 5-Aminopentanal + Ammonia + Hydrogen peroxide (R06740, EC 1.4.3.21). Catalysed by primary-amine oxidase: HCAG_01864, HCAG_07191, HCAG_07301, HCAG_07466.
(S)-2,3,4,5-Tetrahydropyridine-2-carboxylate <=> L-Pipecolate. L-Pipecolate + Oxygen <=> (S)-2,3,4,5-Tetrahydropyridine-2-carboxylate + Hydrogen peroxide (R02204, EC 1.5.3.7). Catalysed by sarcosine oxidase / L-pipecolate oxidase: HCAG_00081, HCAG_06297.
D-Serine <=> Pyruvate. D-Serine <=> Pyruvate + Ammonia (R00221, EC 4.3.1.18). Catalysed by D-serine ammonia-lyase: HCAG_01715.
L-Serine <=> Dehydroalanine. L-Serine <=> Dehydroalanine + H2O (R00590, EC 4.3.1.17). Catalysed by L-serine/L-threonine ammonia-lyase: HCAG_04242.
L-Serine <=> L-Cysteine. L-Serine + Hydrogen sulfide <=> L-Cysteine + H2O (R00891, EC 4.2.1.22). Catalysed by cystathionine beta-synthase: HCAG_07434.
L-Serine <=> 5,10-Methylenetetrahydromethanopterin. L-Serine + 5,6,7,8-Tetrahydromethanopterin <=> 5,10-Methylenetetrahydromethanopterin + Glycine + H2O (R09099, EC 2.1.2.1). Catalysed by glycine hydroxymethyltransferase: HCAG_05408, HCAG_07418.
UDP-N-acetyl-alpha-D-glucosamine <=> Chitin. UDP-N-acetyl-alpha-D-glucosamine + Chitin <=> UDP + Chitin (R02335, EC 2.4.1.16). Catalysed by chitin synthase: HCAG_00784, HCAG_02857, HCAG_06001, HCAG_06002, HCAG_08008, HCAG_08842, HCAG_08883.
Chitin <=> N-Acetyl-D-glucosamine. Chitin + H2O <=> N-Acetyl-D-glucosamine + Chitin (R01206, EC 3.2.1.14, 3.2.1.231). Catalysed by chitinase: HCAG_01250, HCAG_04323, HCAG_04742, HCAG_05838, HCAG_05886, HCAG_06565, HCAG_07263; exo-chitodextrinase (reducing end): HCAG_02650.
Chitin <=> Chitobiose. Chitin + H2O <=> Chitobiose + Chitin (R02334, EC 3.2.1.14). Catalysed by chitinase: HCAG_01250, HCAG_04323, HCAG_04742, HCAG_05838, HCAG_05886, HCAG_06565, HCAG_07263.
Chitobiose <=> N-Acetyl-D-glucosamine. Chitobiose + H2O <=> 2 N-Acetyl-D-glucosamine (R00022, EC 3.2.1.52). Catalysed by beta-N-acetylhexosaminidase: HCAG_08151; hexosaminidase: HCAG_02328, HCAG_05925, HCAG_06040.
Heme <=> Cytochrome c. Cytochrome c <=> Apocytochrome c + Heme (R02480, EC 4.4.1.17). Catalysed by cytochrome c heme-lyase: HCAG_05597, HCAG_07691.
Heme O <=> Heme A. Heme O + H2O + 2 Acceptor <=> Heme A + 2 Reduced acceptor (R07412, EC 1.17.99.9). Catalysed by heme a synthase: HCAG_05715.
Hydroxyproline <=> L-1-Pyrroline-3-hydroxy-5-carboxylate. Hydroxyproline + NAD+ <=> L-1-Pyrroline-3-hydroxy-5-carboxylate + NADH + H+ (R03291, EC 1.5.1.2). Catalysed by pyrroline-5-carboxylate reductase: HCAG_03900.
Hydroxyproline <=> L-1-Pyrroline-3-hydroxy-5-carboxylate. Hydroxyproline + NADP+ <=> L-1-Pyrroline-3-hydroxy-5-carboxylate + NADPH + H+ (R03293, EC 1.5.1.2). Catalysed by pyrroline-5-carboxylate reductase: HCAG_03900.
alpha-D-Ribose 1-phosphate <=> D-Ribose 5-phosphate (R01057, EC 5.4.2.2). Catalysed by phosphoglucomutase: HCAG_08808, HCAG_08824.
UMP <=> UTP. UTP + H2O <=> UMP + Diphosphate (R00662, EC 3.6.1.-). Catalysed by nucleoside triphosphate pyrophosphatase: HCAG_02345.
UMP <=> Uracil. UMP + Diphosphate <=> Uracil + 5-Phospho-alpha-D-ribose 1-diphosphate (R00966, EC 2.4.2.9). Catalysed by uracil phosphoribosyltransferase: HCAG_03118, HCAG_06443.
UMP <=> Uridine. UTP + Uridine <=> UDP + UMP (R00967). Catalysed by uridine kinase: HCAG_00966.
UMP <=> Uridine. GTP + Uridine <=> GDP + UMP (R00968, EC 2.7.1.48). Catalysed by uridine kinase: HCAG_00966.
UMP <=> Uridine. ITP + Uridine <=> IDP + UMP (R00970). Catalysed by uridine kinase: HCAG_00966.
UMP <=> Uridine. dGTP + Uridine <=> dGDP + UMP (R01880). Catalysed by uridine kinase: HCAG_00966.
UMP <=> Uridine. dTTP + Uridine <=> dTDP + UMP (R02097). Catalysed by uridine kinase: HCAG_00966.
UMP <=> Uridine. dCTP + Uridine <=> dCDP + UMP (R02327). Catalysed by uridine kinase: HCAG_00966.
UMP <=> Uridine. dUTP + Uridine <=> dUDP + UMP (R02332). Catalysed by uridine kinase: HCAG_00966.
Riboflavin <=> FMN. FMN + H2O <=> Riboflavin + Orthophosphate (R00548, EC 3.1.3.2). Catalysed by acid phosphatase: HCAG_02189; low molecular weight phosphotyrosine protein phosphatase: HCAG_08843.
Thiamin diphosphate <=> Thiamin triphosphate. Thiamin diphosphate + ADP <=> Thiamin triphosphate + AMP (R11319, EC 2.7.4.3). Catalysed by adenylate kinase: HCAG_09104.
1-Phosphatidyl-D-myo-inositol <=> Inositol 1-phosphate. 1-Phosphatidyl-D-myo-inositol + H2O <=> Inositol 1-phosphate + 1,2-Diacyl-sn-glycerol (R03332, EC 3.1.4.3, 4.6.1.13). Catalysed by phospholipase C: HCAG_01279; 1-phosphatidylinositol phosphodiesterase: HCAG_01498.
Inositol 1-phosphate <=> myo-Inositol. Inositol 1-phosphate + H2O <=> myo-Inositol + Orthophosphate (R01185, EC 3.1.3.25). Catalysed by myo-inositol-1(or 4)-monophosphatase: HCAG_07641.
myo-Inositol + CDP-diacylglycerol <=> 1-Phosphatidyl-D-myo-inositol. CDP-diacylglycerol + myo-Inositol <=> CMP + 1-Phosphatidyl-D-myo-inositol (R01802, EC 2.7.8.11). Catalysed by CDP-diacylglycerol--inositol 3-phosphatidyltransferase: HCAG_02262.
1-Phosphatidyl-D-myo-inositol <=> 1-Phosphatidyl-1D-myo-inositol 3-phosphate. ATP + 1-Phosphatidyl-D-myo-inositol <=> ADP + 1-Phosphatidyl-1D-myo-inositol 3-phosphate (R03362, EC 2.7.1.137). Catalysed by phosphatidylinositol 3-kinase: HCAG_00704.
1-Phosphatidyl-D-myo-inositol <=> 1-Phosphatidyl-1D-myo-inositol 4-phosphate. 1-Phosphatidyl-1D-myo-inositol 4-phosphate + H2O <=> 1-Phosphatidyl-D-myo-inositol + Orthophosphate (R11680, EC 3.1.3.-). Catalysed by phosphatidylinositol 4-phosphatase: HCAG_06261.
1-Phosphatidyl-1D-myo-inositol 4-phosphate <=> 1-Phosphatidyl-D-myo-inositol 4,5-bisphosphate. 1-Phosphatidyl-D-myo-inositol 4,5-bisphosphate + H2O <=> 1-Phosphatidyl-1D-myo-inositol 4-phosphate + Orthophosphate (R04404, EC 3.1.3.36). Catalysed by inositol polyphosphate 5-phosphatase INPP5B/F: HCAG_02965; synaptojanin: HCAG_04077.
(GlcN)1 (Ino(acyl)-P)1 (Man)3 (EtN)1 (P)1 <=> (GlcN)1 (Ino(acyl)-P)1 (Man)4 (EtN)1 (P)1. Dolichyl phosphate D-mannose + G00149 <=> Dolichyl phosphate + G00140 (R07129, EC 2.4.1.-). Catalysed by GPI mannosyltransferase 4: HCAG_03009.
(GlcN)1 (Ino(acyl)-P)1 (Man)4 (EtN)1 (P)1 <=> (GlcN)1 (Ino(acyl)-P)1 (Man)4 (EtN)2 (P)2. Phosphatidylethanolamine + G00140 <=> 1,2-Diacyl-sn-glycerol + G00141 (R05923, EC 2.7.-.-). Catalysed by GPI ethanolamine phosphate transferase 3 subunit O: HCAG_05162.
(GlcN)1 (Ino(acyl)-P)1 (Man)4 (EtN)2 (P)2 <=> (GlcN)1 (Ino(acyl)-P)1 (Man)4 (EtN)3 (P)3. Phosphatidylethanolamine + G00141 <=> 1,2-Diacyl-sn-glycerol + G00151 (R05924, EC 2.7.-.-). Catalysed by ethanolamine phosphate transferase 2 subunit G: HCAG_06905.
Menaquinone <=> Menaquinol. Menaquinone + H+ + NADH <=> Menaquinol + NAD+ (R02964, EC 1.6.5.2). Catalysed by NAD(P)H dehydrogenase (quinone): HCAG_04745.
2-Polyprenyl-6-methoxy-1,4-benzoquinone <=> 2-Polyprenyl-3-methyl-6-methoxy-1,4-benzoquinone. 2-Polyprenyl-6-methoxy-1,4-benzoquinone + S-Adenosyl-L-methionine <=> 2-Polyprenyl-3-methyl-6-methoxy-1,4-benzoquinone + S-Adenosyl-L-homocysteine (R08774). Catalysed by 2-methoxy-6-polyprenyl-1,4-benzoquinol methylase: HCAG_05752.
Sucrose <=> D-Glucose + D-Fructose. Sucrose + H2O <=> D-Fructose + D-Glucose (R00801, EC 3.2.1.20). Catalysed by alpha-glucosidase: HCAG_01101, HCAG_02211.
alpha,alpha-Trehalose <=> D-Glucose. alpha,alpha-Trehalose + H2O <=> 2 D-Glucose (R00010, EC 3.2.1.28). Catalysed by alpha,alpha-trehalase: HCAG_05574, HCAG_06183; alpha,alpha-trehalase: HCAG_07579.
UDP-glucose <=> alpha,alpha'-Trehalose 6-phosphate. UDP-glucose + alpha-D-Glucose 6-phosphate <=> UDP + alpha,alpha'-Trehalose 6-phosphate (R02737, EC 2.4.1.15). Catalysed by trehalose 6-phosphate synthase: HCAG_05268; trehalose 6-phosphate synthase/phosphatase: HCAG_03480.
alpha,alpha'-Trehalose 6-phosphate <=> alpha,alpha-Trehalose. alpha,alpha'-Trehalose 6-phosphate + H2O <=> alpha,alpha-Trehalose + Orthophosphate (R02778, EC 3.1.3.12). Catalysed by trehalose 6-phosphate synthase/phosphatase: HCAG_03480.
Cellobiose <=> D-Glucose. Cellobiose + H2O <=> 2 D-Glucose (R00306, EC 3.2.1.21). Catalysed by beta-glucosidase: HCAG_00193, HCAG_05085, HCAG_05769.
Cellodextrin <=> Cellobiose. Cellodextrin + (n-2) H2O <=> (n-2) D-Glucose + Cellobiose (R02887, EC 3.2.1.21). Catalysed by beta-glucosidase: HCAG_00193, HCAG_05085, HCAG_05769.
UDP-glucose <=> 1,3-beta-D-Glucan. UDP-glucose + 1,3-beta-D-Glucan <=> UDP + 1,3-beta-D-Glucan (R03118, EC 2.4.1.34). Catalysed by 1,3-beta-glucan synthase: HCAG_05289.
1,3-beta-D-Glucan <=> D-Glucose. 1,3-beta-D-Glucan + H2O <=> D-Glucose + 1,3-beta-D-Glucan (R00308, EC 3.2.1.58). Catalysed by glucan 1,3-beta-glucosidase: HCAG_01828, HCAG_02309, HCAG_04584, HCAG_05822.
beta-D-Glucoside <=> D-Glucose. beta-D-Glucoside + H2O <=> D-Glucose + ROH (R03527, EC 3.2.1.21). Catalysed by beta-glucosidase: HCAG_00193, HCAG_05085, HCAG_05769.
D-Glucuronolactone <=> D-Glucarate. D-Glucuronolactone + NAD+ + 2 H2O <=> D-Glucarate + NADH + H+ (R02957, EC 1.2.1.3). Catalysed by aldehyde dehydrogenase (NAD+): HCAG_06205, HCAG_08367.
O-Succinyl-L-homoserine <=> 2-Oxobutanoate. O-Succinyl-L-homoserine + H2O <=> 2-Oxobutanoate + Succinate + Ammonia (R00999, EC 2.5.1.48). Catalysed by cystathionine gamma-synthase: HCAG_03540.
O-Succinyl-L-homoserine <=> L-Homocysteine. O-Succinyl-L-homoserine + Hydrogen sulfide <=> L-Homocysteine + Succinate (R01288, EC 2.5.1.48). Catalysed by cystathionine gamma-synthase: HCAG_03540.
Indole-3-acetaldehyde <=> Indole-3-acetate. Indole-3-acetaldehyde + NAD+ + H2O <=> Indole-3-acetate + NADH + H+ (R02678, EC 1.2.1.3). Catalysed by aldehyde dehydrogenase (NAD+): HCAG_06205, HCAG_08367.

Name of this pathway: Metabolic pathways - Histoplasma mississippiense
KEGG pathway aje01100
